eco_Lim_v7 (matthewmoore1/Limonene-Project): Transport, periplasmatic
Organism: Escherichia coli str. K-12 substr. MG1655
7 reactions and 2 genes.
The model file names no subsystems; reactions are grouped by the subsystem or pathway that their identifiers have in BiGG, VMH, KEGG or MetaCyc, so a group may be only a fragment of its pathway.

1. L-alanine reversible transport via proton symport (periplasm)
   L-Alanine [periplasm] + H+ [periplasm] ⇌ L-Alanine [cytoplasm] + H+ [cytoplasm]

2. L-aspartate transport in via proton symport (periplasm) reversible
   L-Aspartate [periplasm] + H+ [periplasm] ⇌ L-Aspartate [cytoplasm] + H+ [cytoplasm]

3. cytidine transport in via proton symport, reversible (periplasm)
   Cytidine [periplasm] + H+ [periplasm] ⇌ Cytidine [cytoplasm] + H+ [cytoplasm]
   Genes: xapB [b2406]

4. glycine reversible transport via proton symport (periplasm)
   Glycine [periplasm] + H+ [periplasm] ⇌ Glycine [cytoplasm] + H+ [cytoplasm]

5. thymidine transport in via proton symport, reversible (periplasm)
   H+ [periplasm] + Thymidine [periplasm] ⇌ H+ [cytoplasm] + Thymidine [cytoplasm]
   Genes: xapB [b2406]

6. uracil transport in via proton symport, reversible (periplasm)
   H+ [periplasm] + Uracil [periplasm] ⇌ H+ [cytoplasm] + Uracil [cytoplasm]
   Genes: rutG [b1006]

7. uridine transport in via proton symport, reversible (periplasm)
   H+ [periplasm] + Uridine [periplasm] ⇌ H+ [cytoplasm] + Uridine [cytoplasm]
   Genes: xapB [b2406]